One subsystem of Path2Models BMID000000140921, a genome-scale metabolic model of Pediococcus claussenii (strain ATCC BAA-344 / DSM 14800 / JCM 18046 / KCTC 3811 / P06): 2 reactions and 2 genes.
The model assigns no subsystems; reactions are grouped by the KEGG pathway of their KEGG reaction, so a group may be only a fragment of its pathway. Arrows are two-way because the pipeline did not curate directions.

1. pyruvate:pyruvate acetaldehydetransferase (decarboxylating), EC 2.2.1.6, 4.1.3.18
   H(+) + 2 pyruvate <-> CO(2) + 2-acetyllactate  (intracellular)
   Genes: PECL_1359
   KEGG R00006, R00226

2. 2-Acetolactate carboxy-lyase, EC 4.1.1.5
   H(+) + 2-acetyllactate <-> CO(2) + (R)-acetoin  (intracellular)
   Genes: PECL_1358
   KEGG R02947, R02948

Subsystem: C5-Branched dibasic acid metabolism